# De Novo Triacylglycerol Biosynthesis TG(16:0/18:1(11Z)/22:0) (SMP0017810, PW018685)

Organism: Homo sapiens
Category: Metabolic

## Description
A triglyceride (TG, triacylglycerol, TAG, or triacylglyceride) is an ester derived from glycerol and three fatty acids. Triglycerides are the main constituents of body fat in humans and other animals, as well as vegetable fat. They are also present in the blood to enable the bidirectional transference of adipose fat and blood glucose from the liver, and are a major component of human skin oils. (Wikipedia) De novo biosynthesis of triglycerides is also known as the phosphatidic acid pathway, and it is mainly associated with the liver and adipose tissue. All membrane-localized enzymes are coloured dark green in the image. First, dihydroxyacetone phosphate (or glycerone phosphate) from glycolysis is used by the cytosolic enzyme glycerol-3-phosphate dehydrogenase [NAD(+)] to synthesize sn-glycerol 3-phosphate. Second, the mitochondrial outer membrane enzyme glycerol-3-phosphate acyltransferase esterifies an acyl-group to the sn-1 position of sn-glycerol 3-phosphate to form 1-acyl-sn-glycerol 3-phosphate (lysophosphatidic acid or LPA). The next three steps are localized to the endoplasmic reticulum membrane. The enzyme 1-acyl-sn-glycerol-3-phosphate acyltransferase converts LPA into phosphatidic acid (1,2-diacyl-sn-glycerol 3-phosphate) by esterifying an acyl-group to the sn-2 position of the glycerol backbone. Next, magnesium-dependent phosphatidate phosphatase catalyzes the conversion of phosphatidic acid into diacylglycerol. Last, the enzyme diacylglycerol O-acyltransferase synthesizes triacylglycerol from diacylglycerol and a fatty acyl-CoA.

## Reactions and transport
1. NADH + Dihydroxyacetone phosphate + Hydrogen Ion => NAD + Glycerol 3-phosphate; enzyme: Glycerol-3-phosphate dehydrogenase [NAD(+)], cytoplasmic (GPD1)
2. Palmityl-CoA + Glycerol 3-phosphate => Coenzyme A + LPA(16:0/0:0); enzyme: Glycerol-3-phosphate acyltransferase 1, mitochondrial (GPAM)
3. LPA(16:0/0:0) + cis-Vaccenoyl-CoA => Coenzyme A + PA(16:0/18:1(11Z)); enzyme: 1-acyl-sn-glycerol-3-phosphate acyltransferase alpha (AGPAT1)
4. Water + PA(16:0/18:1(11Z)) => DG(16:0/18:1(11Z)/0:0) + Phosphate; enzyme: Phosphatidate phosphatase LPIN1 (LPIN1)
5. DG(16:0/18:1(11Z)/0:0) + Docosanoyl-CoA => Coenzyme A + TG(16:0/18:1(11Z)/22:0); enzyme: Diacylglycerol O-acyltransferase 1 (DGAT1)

## Linked pathways
Glycolysis via Dihydroxyacetone phosphate

## Proteins
Glycerol-3-phosphate acyltransferase 1, mitochondrial (GPAM, Q9HCL2); Glycerol-3-phosphate dehydrogenase [NAD(+)], cytoplasmic (GPD1, P21695); 1-acyl-sn-glycerol-3-phosphate acyltransferase alpha (AGPAT1, Q99943); Diacylglycerol O-acyltransferase 1 (DGAT1, O75907); Phosphatidate phosphatase LPIN1 (LPIN1, Q14693)

## Metabolites
Coenzyme A; DG(16:0/18:1(11Z)/0:0); Dihydroxyacetone phosphate; Docosanoyl-CoA; Glycerol 3-phosphate; Hydrogen Ion; LPA(16:0/0:0); NAD; NADH; PA(16:0/18:1(11Z)); Palmityl-CoA; Phosphate; TG(16:0/18:1(11Z)/22:0); Water; cis-Vaccenoyl-CoA

## References
PMID 18238778, PMID 21873652, PMID 16214399, PMID 8944226, PMID 24549054, PMID 7772607, PMID 14702039, PMID 17974005